Nicotinate and nicotinamide metabolism in Metamycoplasma hominis
Subsystem of 2098.79 (emmamglass/PATHGENN), a genome-scale metabolic model of Metamycoplasma hominis. It holds 10 reactions and 6 genes.
The model file names no subsystems; reactions are grouped by the subsystem or pathway that their identifiers have in BiGG, VMH, KEGG or MetaCyc, so a group may be only a fragment of its pathway.
Gene identifiers with a prefix, such as mhom:MLBD4_03080, appear to be sequence matches in KEGG and can belong to other species.

- Nicotinate ribonucleotide + PPi <-> PRPP + Niacin in the cytosol. Nicotinate Phosphoribosyltransferase (EC 2.4.2.11), encoded by mhom:MLBD4_03080 or aaxa:NCTC10138_01451.
- Nicotinate D-ribonucleoside + Phosphate <-> H+ + Niacin + Ribose 1-phosphate in the cytosol. Nicotinate D-ribonucleoside:orthophosphate ribosyltransferase (EC 2.4.2.1), encoded by mho:MHO_3350.
- H2O + Nicotinamide <-> NH3 + Niacin in the cytosol. Nicotinamidase (EC 3.5.1.19, 3.5.1.4), encoded by dae:Dtox_2831.
- N-Ribosylnicotinamide + Phosphate <-> Nicotinamide + H+ + Ribose 1-phosphate in the cytosol. N-Ribosylnicotinamide:orthophosphate ribosyltransferase (EC 2.4.2.1), encoded by mho:MHO_3350.
- Nicotinamide ribonucleotide + ATP <-> NAD + PPi in the cytosol. Atp:Nicotinamide-Nucleotide Adenylyltransferase, Nucleus (EC 2.7.7.1, 2.7.7.18), encoded by mhom:MLBD4_00670.
- ATP + Nicotinate ribonucleotide -> Deamido-NAD + PPi in the cytosol. Atp:Nicotinamide-Nucleotide Adenylyltransferase, Nucleus (EC 2.7.7.1, 2.7.7.18), encoded by mhom:MLBD4_00670.
- ATP + NH3 + Deamido-NAD -> NAD + PPi + AMP + 2 H+ in the cytosol. Nad(+) Synthetase (EC 6.3.1.5, 6.3.5.1), encoded by mho:MHO_1800.
- CO2 + PPi + Nicotinate ribonucleotide -> Quinolinate + H+ + PRPP in the cytosol. Nicotinate-Nucleotide:Pyrophosphate Phosphoribosyltransferase (Carboxylating) (EC 2.4.2.19), no gene assigned.
- 2 H2O + Phosphate + H+ + Quinolinate -> Iminoaspartate + Glycerone-phosphate in the cytosol. Glycerone Phosphate:Iminosuccinate Alkyltransferase (Cyclizing) (EC 2.5.1.72), no gene assigned.
- ADP + H+ + Nicotinate ribonucleotide -> ATP + Nicotinate D-ribonucleoside in the cytosol. Atp:Beta-D-Ribosylnicotinate 5-Phosphotransferase (EC 2.7.1.173, 2.7.1.22), no gene assigned.

Genes: mhom:MLBD4_03080, aaxa:NCTC10138_01451, mhom:MLBD4_00670, mho:MHO_3350, dae:Dtox_2831, mho:MHO_1800